Male whole body metabolic reconstruction, Harvetta. (Digital-Metabolic-Twin-Centre/gpuGEM): Chondroitin sulfate degradation (part 4 of 4)
Organism: Homo sapiens
442 reactions and 10 genes.

reaction | equation | compartment | EC | gene rule | PMID
Stomach_GLCAASE4ly: "Beta-Glucuronidase, Lysosomal" | H2O + "Chondroitin Sulfate A (GalNac4S-Glca), Degradation Product 2" -> D-Glucuronic acid + "Chondroitin Sulfate A (GalNac4S-Glca), Degradation Product 3" | compartment l | - | GUSB | -
Stomach_S4TASE2ly: "N-Acetylgalactosamine-4-Sulfatase, Lysosomal" | H2O + "Chondroitin Sulfate A (GalNac4S-Glca), Degradation Product 3" <-> Hydrogen Ion + Sulfate + "Chondroitin Sulfate A (GalNac4S-Glca), Degradation Product 4" | compartment l | - | ARSB or ARSB | -
Stomach_NACHEX2ly: "Beta-N-Acetylhexosaminidase, Lysosomal" | H2O + "Chondroitin Sulfate A (GalNac4S-Glca), Degradation Product 4" -> N-Acetylgalactosamine + "Chondroitin Sulfate A (GalNac4S-Glca), Degradation Product 5" | compartment l | - | (HEXA and HEXB) or HEXA or HEXB | -
Stomach_LINKDEG2ly: "Degradation of Proteoglycan Linkage Region, Lysosomal" | 4 H2O + "Chondroitin Sulfate A (GalNac4S-Glca), Degradation Product 5" -> Hydrogen Ion + Sulfate + 2 D-Galactose + D-Glucuronic acid + D-Xylose | compartment l | - | - | -
Stomach_S4TASE3ly: "N-Acetylgalactosamine-4-Sulfatase, Lysosomal" | H2O + "Chondroitin Sulfate B / Dermatan Sulfate (Idoa2S-GalNac4S), Free Chain" <-> Hydrogen Ion + Sulfate + "Chondroitin Sulfate B / Dermatan Sulfate (Idoa2S-GalNac4S), Degradation Product 1" | compartment l | - | ARSB or ARSB | -
Stomach_NACHEX3ly: "Beta-N-Acetylhexosaminidase, Lysosomal" | H2O + "Chondroitin Sulfate B / Dermatan Sulfate (Idoa2S-GalNac4S), Degradation Product 1" -> N-Acetylgalactosamine + "Chondroitin Sulfate B / Dermatan Sulfate (Idoa2S-GalNac4S), Degradation Product 2" | compartment l | - | HEXA or (HEXA and HEXB) | -
Stomach_S2TASE3ly: "Iduronate-2-Sulfatase, Lysosomal" | H2O + "Chondroitin Sulfate B / Dermatan Sulfate (Idoa2S-GalNac4S), Degradation Product 2" -> Hydrogen Ion + Sulfate + "Chondroitin Sulfate B / Dermatan Sulfate (Idoa2S-GalNac4S), Degradation Product 3" | compartment l | - | IDS or IDS | -
Stomach_IDOAASE4ly: "Alpha-L-Iduronidase, Lysosomal" | H2O + "Chondroitin Sulfate B / Dermatan Sulfate (Idoa2S-GalNac4S), Degradation Product 3" -> "Chondroitin Sulfate A (GalNac4S-Glca), Degradation Product 3" + Iduronic acid | compartment l | - | IDUA | -
Stomach_CSBPASEly: "Chondroitin Sulfate B Proteoglycan Protease, Lysosomal (Endosome)" | H2O + Chondroitin Sulfate B / Dermatan Sulfate (Idoa2S-GalNac4S) Proteoglycan -> Protein-Linked Serine Residue (Glycosaminoglycan Attachment Site) + "Chondroitin Sulfate B / Dermatan Sulfate (Idoa2S-GalNac4S), Free Chain" | compartment l | - | - | -
Ovary_CSBPASEly: "Chondroitin Sulfate B Proteoglycan Protease, Lysosomal (Endosome)" | H2O + Chondroitin Sulfate B / Dermatan Sulfate (Idoa2S-GalNac4S) Proteoglycan -> Protein-Linked Serine Residue (Glycosaminoglycan Attachment Site) + "Chondroitin Sulfate B / Dermatan Sulfate (Idoa2S-GalNac4S), Free Chain" | compartment l | - | - | -
Ovary_NACHEXA2ly: "Beta-N-Acetylhexosaminidase A, Lysosomal" | 2 H2O + "Chondroitin Sulfate B / Dermatan Sulfate (Idoa2S-GalNac4S), Free Chain" -> Hydrogen Ion + N-Acetylgalactosamine + Sulfate + "Chondroitin Sulfate B / Dermatan Sulfate (Idoa2S-GalNac4S), Degradation Product 2" | compartment l | - | HEXA or (HEXA and HEXB) | -
Ovary_S2TASE3ly: "Iduronate-2-Sulfatase, Lysosomal" | H2O + "Chondroitin Sulfate B / Dermatan Sulfate (Idoa2S-GalNac4S), Degradation Product 2" -> Hydrogen Ion + Sulfate + "Chondroitin Sulfate B / Dermatan Sulfate (Idoa2S-GalNac4S), Degradation Product 3" | compartment l | - | IDS or IDS | -
Ovary_IDOAASE4ly: "Alpha-L-Iduronidase, Lysosomal" | H2O + "Chondroitin Sulfate B / Dermatan Sulfate (Idoa2S-GalNac4S), Degradation Product 3" -> "Chondroitin Sulfate A (GalNac4S-Glca), Degradation Product 3" + Iduronic acid | compartment l | - | IDUA | -
Ovary_S4TASE2ly: "N-Acetylgalactosamine-4-Sulfatase, Lysosomal" | H2O + "Chondroitin Sulfate A (GalNac4S-Glca), Degradation Product 3" <-> Hydrogen Ion + Sulfate + "Chondroitin Sulfate A (GalNac4S-Glca), Degradation Product 4" | compartment l | - | ARSB or ARSB | -
Ovary_NACHEX2ly: "Beta-N-Acetylhexosaminidase, Lysosomal" | H2O + "Chondroitin Sulfate A (GalNac4S-Glca), Degradation Product 4" -> N-Acetylgalactosamine + "Chondroitin Sulfate A (GalNac4S-Glca), Degradation Product 5" | compartment l | - | (HEXA and HEXB) or HEXA or HEXB | -
Ovary_LINKDEG2ly: "Degradation of Proteoglycan Linkage Region, Lysosomal" | 4 H2O + "Chondroitin Sulfate A (GalNac4S-Glca), Degradation Product 5" -> Hydrogen Ion + Sulfate + 2 D-Galactose + D-Glucuronic acid + D-Xylose | compartment l | - | - | -
Uterus_CSAPASEly: "Chondroitin Sulfate A Proteoglycan Protease, Lysosomal (Endosome)" | H2O + Chondroitin Sulfate A (GalNac4S-Glca) Proteoglycan -> Protein-Linked Serine Residue (Glycosaminoglycan Attachment Site) + "Chondroitin Sulfate A (GalNac4S-Glca), Free Chain" | compartment l | - | - | -
Uterus_S4TASE1ly: "N-Acetylgalactosamine-4-Sulfatase, Lysosomal" | H2O + "Chondroitin Sulfate A (GalNac4S-Glca), Free Chain" <-> Hydrogen Ion + Sulfate + "Chondroitin Sulfate A (GalNac4S-Glca), Degradation Product 1" | compartment l | - | ARSB or ARSB | -
Uterus_NACHEX1ly: "Beta-N-Acetylhexosaminidase, Lysosomal" | H2O + "Chondroitin Sulfate A (GalNac4S-Glca), Degradation Product 1" -> N-Acetylgalactosamine + "Chondroitin Sulfate A (GalNac4S-Glca), Degradation Product 2" | compartment l | - | (HEXA and HEXB) or HEXA or HEXB | -
Uterus_GLCAASE4ly: "Beta-Glucuronidase, Lysosomal" | H2O + "Chondroitin Sulfate A (GalNac4S-Glca), Degradation Product 2" -> D-Glucuronic acid + "Chondroitin Sulfate A (GalNac4S-Glca), Degradation Product 3" | compartment l | - | GUSB | -
Uterus_S4TASE2ly: "N-Acetylgalactosamine-4-Sulfatase, Lysosomal" | H2O + "Chondroitin Sulfate A (GalNac4S-Glca), Degradation Product 3" <-> Hydrogen Ion + Sulfate + "Chondroitin Sulfate A (GalNac4S-Glca), Degradation Product 4" | compartment l | - | ARSB or ARSB | -
Uterus_NACHEX2ly: "Beta-N-Acetylhexosaminidase, Lysosomal" | H2O + "Chondroitin Sulfate A (GalNac4S-Glca), Degradation Product 4" -> N-Acetylgalactosamine + "Chondroitin Sulfate A (GalNac4S-Glca), Degradation Product 5" | compartment l | - | (HEXA and HEXB) or HEXA or HEXB | -
Uterus_LINKDEG2ly: "Degradation of Proteoglycan Linkage Region, Lysosomal" | 4 H2O + "Chondroitin Sulfate A (GalNac4S-Glca), Degradation Product 5" -> Hydrogen Ion + Sulfate + 2 D-Galactose + D-Glucuronic acid + D-Xylose | compartment l | - | - | -
Uterus_S4TASE3ly: "N-Acetylgalactosamine-4-Sulfatase, Lysosomal" | H2O + "Chondroitin Sulfate B / Dermatan Sulfate (Idoa2S-GalNac4S), Free Chain" <-> Hydrogen Ion + Sulfate + "Chondroitin Sulfate B / Dermatan Sulfate (Idoa2S-GalNac4S), Degradation Product 1" | compartment l | - | ARSB or ARSB | -
Uterus_NACHEX3ly: "Beta-N-Acetylhexosaminidase, Lysosomal" | H2O + "Chondroitin Sulfate B / Dermatan Sulfate (Idoa2S-GalNac4S), Degradation Product 1" -> N-Acetylgalactosamine + "Chondroitin Sulfate B / Dermatan Sulfate (Idoa2S-GalNac4S), Degradation Product 2" | compartment l | - | HEXA or (HEXA and HEXB) | -
Uterus_S2TASE3ly: "Iduronate-2-Sulfatase, Lysosomal" | H2O + "Chondroitin Sulfate B / Dermatan Sulfate (Idoa2S-GalNac4S), Degradation Product 2" -> Hydrogen Ion + Sulfate + "Chondroitin Sulfate B / Dermatan Sulfate (Idoa2S-GalNac4S), Degradation Product 3" | compartment l | - | IDS or IDS | -
Uterus_IDOAASE4ly: "Alpha-L-Iduronidase, Lysosomal" | H2O + "Chondroitin Sulfate B / Dermatan Sulfate (Idoa2S-GalNac4S), Degradation Product 3" -> "Chondroitin Sulfate A (GalNac4S-Glca), Degradation Product 3" + Iduronic acid | compartment l | - | IDUA | -
Uterus_CSBPASEly: "Chondroitin Sulfate B Proteoglycan Protease, Lysosomal (Endosome)" | H2O + Chondroitin Sulfate B / Dermatan Sulfate (Idoa2S-GalNac4S) Proteoglycan -> Protein-Linked Serine Residue (Glycosaminoglycan Attachment Site) + "Chondroitin Sulfate B / Dermatan Sulfate (Idoa2S-GalNac4S), Free Chain" | compartment l | - | - | -
Breast_CSAPASEly: "Chondroitin Sulfate A Proteoglycan Protease, Lysosomal (Endosome)" | H2O + Chondroitin Sulfate A (GalNac4S-Glca) Proteoglycan -> Protein-Linked Serine Residue (Glycosaminoglycan Attachment Site) + "Chondroitin Sulfate A (GalNac4S-Glca), Free Chain" | compartment l | - | - | -
Breast_S4TASE1ly: "N-Acetylgalactosamine-4-Sulfatase, Lysosomal" | H2O + "Chondroitin Sulfate A (GalNac4S-Glca), Free Chain" <-> Hydrogen Ion + Sulfate + "Chondroitin Sulfate A (GalNac4S-Glca), Degradation Product 1" | compartment l | - | ARSB or ARSB | -
Breast_NACHEX1ly: "Beta-N-Acetylhexosaminidase, Lysosomal" | H2O + "Chondroitin Sulfate A (GalNac4S-Glca), Degradation Product 1" -> N-Acetylgalactosamine + "Chondroitin Sulfate A (GalNac4S-Glca), Degradation Product 2" | compartment l | - | (HEXA and HEXB) or HEXA or HEXB | -
Breast_GLCAASE4ly: "Beta-Glucuronidase, Lysosomal" | H2O + "Chondroitin Sulfate A (GalNac4S-Glca), Degradation Product 2" -> D-Glucuronic acid + "Chondroitin Sulfate A (GalNac4S-Glca), Degradation Product 3" | compartment l | - | GUSB | -
Breast_S4TASE2ly: "N-Acetylgalactosamine-4-Sulfatase, Lysosomal" | H2O + "Chondroitin Sulfate A (GalNac4S-Glca), Degradation Product 3" <-> Hydrogen Ion + Sulfate + "Chondroitin Sulfate A (GalNac4S-Glca), Degradation Product 4" | compartment l | - | ARSB or ARSB | -
Breast_NACHEX2ly: "Beta-N-Acetylhexosaminidase, Lysosomal" | H2O + "Chondroitin Sulfate A (GalNac4S-Glca), Degradation Product 4" -> N-Acetylgalactosamine + "Chondroitin Sulfate A (GalNac4S-Glca), Degradation Product 5" | compartment l | - | (HEXA and HEXB) or HEXA or HEXB | -
Breast_LINKDEG2ly: "Degradation of Proteoglycan Linkage Region, Lysosomal" | 4 H2O + "Chondroitin Sulfate A (GalNac4S-Glca), Degradation Product 5" -> Hydrogen Ion + Sulfate + 2 D-Galactose + D-Glucuronic acid + D-Xylose | compartment l | - | - | -
Breast_S4TASE3ly: "N-Acetylgalactosamine-4-Sulfatase, Lysosomal" | H2O + "Chondroitin Sulfate B / Dermatan Sulfate (Idoa2S-GalNac4S), Free Chain" <-> Hydrogen Ion + Sulfate + "Chondroitin Sulfate B / Dermatan Sulfate (Idoa2S-GalNac4S), Degradation Product 1" | compartment l | - | ARSB or ARSB | -
Breast_NACHEX3ly: "Beta-N-Acetylhexosaminidase, Lysosomal" | H2O + "Chondroitin Sulfate B / Dermatan Sulfate (Idoa2S-GalNac4S), Degradation Product 1" -> N-Acetylgalactosamine + "Chondroitin Sulfate B / Dermatan Sulfate (Idoa2S-GalNac4S), Degradation Product 2" | compartment l | - | HEXA or (HEXA and HEXB) | -
Breast_S2TASE3ly: "Iduronate-2-Sulfatase, Lysosomal" | H2O + "Chondroitin Sulfate B / Dermatan Sulfate (Idoa2S-GalNac4S), Degradation Product 2" -> Hydrogen Ion + Sulfate + "Chondroitin Sulfate B / Dermatan Sulfate (Idoa2S-GalNac4S), Degradation Product 3" | compartment l | - | IDS or IDS | -
Breast_IDOAASE4ly: "Alpha-L-Iduronidase, Lysosomal" | H2O + "Chondroitin Sulfate B / Dermatan Sulfate (Idoa2S-GalNac4S), Degradation Product 3" -> "Chondroitin Sulfate A (GalNac4S-Glca), Degradation Product 3" + Iduronic acid | compartment l | - | IDUA | -
Breast_CSBPASEly: "Chondroitin Sulfate B Proteoglycan Protease, Lysosomal (Endosome)" | H2O + Chondroitin Sulfate B / Dermatan Sulfate (Idoa2S-GalNac4S) Proteoglycan -> Protein-Linked Serine Residue (Glycosaminoglycan Attachment Site) + "Chondroitin Sulfate B / Dermatan Sulfate (Idoa2S-GalNac4S), Free Chain" | compartment l | - | - | -
Cervix_CSBPASEly: "Chondroitin Sulfate B Proteoglycan Protease, Lysosomal (Endosome)" | H2O + Chondroitin Sulfate B / Dermatan Sulfate (Idoa2S-GalNac4S) Proteoglycan -> Protein-Linked Serine Residue (Glycosaminoglycan Attachment Site) + "Chondroitin Sulfate B / Dermatan Sulfate (Idoa2S-GalNac4S), Free Chain" | compartment l | - | - | -
Cervix_NACHEXA2ly: "Beta-N-Acetylhexosaminidase A, Lysosomal" | 2 H2O + "Chondroitin Sulfate B / Dermatan Sulfate (Idoa2S-GalNac4S), Free Chain" -> Hydrogen Ion + N-Acetylgalactosamine + Sulfate + "Chondroitin Sulfate B / Dermatan Sulfate (Idoa2S-GalNac4S), Degradation Product 2" | compartment l | - | HEXA or (HEXA and HEXB) | -
Cervix_S2TASE3ly: "Iduronate-2-Sulfatase, Lysosomal" | H2O + "Chondroitin Sulfate B / Dermatan Sulfate (Idoa2S-GalNac4S), Degradation Product 2" -> Hydrogen Ion + Sulfate + "Chondroitin Sulfate B / Dermatan Sulfate (Idoa2S-GalNac4S), Degradation Product 3" | compartment l | - | IDS or IDS | -
Cervix_IDOAASE4ly: "Alpha-L-Iduronidase, Lysosomal" | H2O + "Chondroitin Sulfate B / Dermatan Sulfate (Idoa2S-GalNac4S), Degradation Product 3" -> "Chondroitin Sulfate A (GalNac4S-Glca), Degradation Product 3" + Iduronic acid | compartment l | - | IDUA | -
Cervix_S4TASE2ly: "N-Acetylgalactosamine-4-Sulfatase, Lysosomal" | H2O + "Chondroitin Sulfate A (GalNac4S-Glca), Degradation Product 3" <-> Hydrogen Ion + Sulfate + "Chondroitin Sulfate A (GalNac4S-Glca), Degradation Product 4" | compartment l | - | ARSB or ARSB | -
Cervix_NACHEX2ly: "Beta-N-Acetylhexosaminidase, Lysosomal" | H2O + "Chondroitin Sulfate A (GalNac4S-Glca), Degradation Product 4" -> N-Acetylgalactosamine + "Chondroitin Sulfate A (GalNac4S-Glca), Degradation Product 5" | compartment l | - | (HEXA and HEXB) or HEXA or HEXB | -
Cervix_LINKDEG2ly: "Degradation of Proteoglycan Linkage Region, Lysosomal" | 4 H2O + "Chondroitin Sulfate A (GalNac4S-Glca), Degradation Product 5" -> Hydrogen Ion + Sulfate + 2 D-Galactose + D-Glucuronic acid + D-Xylose | compartment l | - | - | -
Bcells_CSEPASEly: "Chondroitin Sulfate E Proteoglycan Protease, Lysosomal (Endosome)" | H2O + "Chondroitin Sulfate E (GalNac4,6Dis-Glca) Proteoglycan" -> Protein-Linked Serine Residue (Glycosaminoglycan Attachment Site) + "Chondroitin Sulfate E (GalNac4,6Dis-Glca), Free Chain" | compartment l | - | - | -
Bcells_NACHEXA7ly: "Beta-N-Acetylhexosaminidase A, Lysosomal" | 3 H2O + "Chondroitin Sulfate E (GalNac4,6Dis-Glca), Free Chain" -> 2 Hydrogen Ion + N-Acetylgalactosamine + 2 Sulfate + "Chondroitin Sulfate E (GalNac4,6Dis-Glca), Degradation Product 3" | compartment l | - | HEXA or (HEXA and HEXB) | -
Bcells_GLCAASE7ly: "Beta-Glucuronidase, Lysosomal" | H2O + "Chondroitin Sulfate E (GalNac4,6Dis-Glca), Degradation Product 3" -> D-Glucuronic acid + "Chondroitin Sulfate E (GalNac4,6Dis-Glca), Degradation Product 4" | compartment l | - | GUSB | -
Bcells_NACHEXA8ly: "Beta-N-Acetylhexosaminidase A, Lysosomal" | 3 H2O + "Chondroitin Sulfate E (GalNac4,6Dis-Glca), Degradation Product 4" -> 2 Hydrogen Ion + N-Acetylgalactosamine + 2 Sulfate + "Chondroitin Sulfate E (GalNac4,6Dis-Glca), Degradation Product 7" | compartment l | - | HEXA or (HEXA and HEXB) | -
Bcells_LINKDEG4ly: "Degradation of Proteoglycan Linkage Region, Lysosomal" | 5 H2O + "Chondroitin Sulfate E (GalNac4,6Dis-Glca), Degradation Product 7" -> 2 Hydrogen Ion + 2 Sulfate + 2 D-Galactose + D-Glucuronic acid + D-Xylose | compartment l | - | - | -
CD4Tcells_CSBPASEly: "Chondroitin Sulfate B Proteoglycan Protease, Lysosomal (Endosome)" | H2O + Chondroitin Sulfate B / Dermatan Sulfate (Idoa2S-GalNac4S) Proteoglycan -> Protein-Linked Serine Residue (Glycosaminoglycan Attachment Site) + "Chondroitin Sulfate B / Dermatan Sulfate (Idoa2S-GalNac4S), Free Chain" | compartment l | - | - | -
CD4Tcells_NACHEXA2ly: "Beta-N-Acetylhexosaminidase A, Lysosomal" | 2 H2O + "Chondroitin Sulfate B / Dermatan Sulfate (Idoa2S-GalNac4S), Free Chain" -> Hydrogen Ion + N-Acetylgalactosamine + Sulfate + "Chondroitin Sulfate B / Dermatan Sulfate (Idoa2S-GalNac4S), Degradation Product 2" | compartment l | - | HEXA or (HEXA and HEXB) | -
CD4Tcells_S2TASE3ly: "Iduronate-2-Sulfatase, Lysosomal" | H2O + "Chondroitin Sulfate B / Dermatan Sulfate (Idoa2S-GalNac4S), Degradation Product 2" -> Hydrogen Ion + Sulfate + "Chondroitin Sulfate B / Dermatan Sulfate (Idoa2S-GalNac4S), Degradation Product 3" | compartment l | - | IDS or IDS | -
CD4Tcells_IDOAASE4ly: "Alpha-L-Iduronidase, Lysosomal" | H2O + "Chondroitin Sulfate B / Dermatan Sulfate (Idoa2S-GalNac4S), Degradation Product 3" -> "Chondroitin Sulfate A (GalNac4S-Glca), Degradation Product 3" + Iduronic acid | compartment l | - | IDUA | -
CD4Tcells_S4TASE2ly: "N-Acetylgalactosamine-4-Sulfatase, Lysosomal" | H2O + "Chondroitin Sulfate A (GalNac4S-Glca), Degradation Product 3" <-> Hydrogen Ion + Sulfate + "Chondroitin Sulfate A (GalNac4S-Glca), Degradation Product 4" | compartment l | - | ARSB or ARSB | -
CD4Tcells_NACHEX2ly: "Beta-N-Acetylhexosaminidase, Lysosomal" | H2O + "Chondroitin Sulfate A (GalNac4S-Glca), Degradation Product 4" -> N-Acetylgalactosamine + "Chondroitin Sulfate A (GalNac4S-Glca), Degradation Product 5" | compartment l | - | (HEXA and HEXB) or HEXA or HEXB | -
CD4Tcells_LINKDEG2ly: "Degradation of Proteoglycan Linkage Region, Lysosomal" | 4 H2O + "Chondroitin Sulfate A (GalNac4S-Glca), Degradation Product 5" -> Hydrogen Ion + Sulfate + 2 D-Galactose + D-Glucuronic acid + D-Xylose | compartment l | - | - | -
Nkcells_CSBPASEly: "Chondroitin Sulfate B Proteoglycan Protease, Lysosomal (Endosome)" | H2O + Chondroitin Sulfate B / Dermatan Sulfate (Idoa2S-GalNac4S) Proteoglycan -> Protein-Linked Serine Residue (Glycosaminoglycan Attachment Site) + "Chondroitin Sulfate B / Dermatan Sulfate (Idoa2S-GalNac4S), Free Chain" | compartment l | - | - | -
Nkcells_NACHEXA2ly: "Beta-N-Acetylhexosaminidase A, Lysosomal" | 2 H2O + "Chondroitin Sulfate B / Dermatan Sulfate (Idoa2S-GalNac4S), Free Chain" -> Hydrogen Ion + N-Acetylgalactosamine + Sulfate + "Chondroitin Sulfate B / Dermatan Sulfate (Idoa2S-GalNac4S), Degradation Product 2" | compartment l | - | HEXA or (HEXA and HEXB) | -
Nkcells_S2TASE3ly: "Iduronate-2-Sulfatase, Lysosomal" | H2O + "Chondroitin Sulfate B / Dermatan Sulfate (Idoa2S-GalNac4S), Degradation Product 2" -> Hydrogen Ion + Sulfate + "Chondroitin Sulfate B / Dermatan Sulfate (Idoa2S-GalNac4S), Degradation Product 3" | compartment l | - | IDS or IDS | -
Nkcells_IDOAASE4ly: "Alpha-L-Iduronidase, Lysosomal" | H2O + "Chondroitin Sulfate B / Dermatan Sulfate (Idoa2S-GalNac4S), Degradation Product 3" -> "Chondroitin Sulfate A (GalNac4S-Glca), Degradation Product 3" + Iduronic acid | compartment l | - | IDUA | -
Nkcells_S4TASE2ly: "N-Acetylgalactosamine-4-Sulfatase, Lysosomal" | H2O + "Chondroitin Sulfate A (GalNac4S-Glca), Degradation Product 3" <-> Hydrogen Ion + Sulfate + "Chondroitin Sulfate A (GalNac4S-Glca), Degradation Product 4" | compartment l | - | ARSB or ARSB | -
Nkcells_NACHEX2ly: "Beta-N-Acetylhexosaminidase, Lysosomal" | H2O + "Chondroitin Sulfate A (GalNac4S-Glca), Degradation Product 4" -> N-Acetylgalactosamine + "Chondroitin Sulfate A (GalNac4S-Glca), Degradation Product 5" | compartment l | - | (HEXA and HEXB) or HEXA or HEXB | -
Nkcells_LINKDEG2ly: "Degradation of Proteoglycan Linkage Region, Lysosomal" | 4 H2O + "Chondroitin Sulfate A (GalNac4S-Glca), Degradation Product 5" -> Hydrogen Ion + Sulfate + 2 D-Galactose + D-Glucuronic acid + D-Xylose | compartment l | - | - | -
Monocyte_CSAPASEly: "Chondroitin Sulfate A Proteoglycan Protease, Lysosomal (Endosome)" | H2O + Chondroitin Sulfate A (GalNac4S-Glca) Proteoglycan -> Protein-Linked Serine Residue (Glycosaminoglycan Attachment Site) + "Chondroitin Sulfate A (GalNac4S-Glca), Free Chain" | compartment l | - | - | -
Monocyte_S4TASE1ly: "N-Acetylgalactosamine-4-Sulfatase, Lysosomal" | H2O + "Chondroitin Sulfate A (GalNac4S-Glca), Free Chain" <-> Hydrogen Ion + Sulfate + "Chondroitin Sulfate A (GalNac4S-Glca), Degradation Product 1" | compartment l | - | ARSB or ARSB | -
Monocyte_NACHEX1ly: "Beta-N-Acetylhexosaminidase, Lysosomal" | H2O + "Chondroitin Sulfate A (GalNac4S-Glca), Degradation Product 1" -> N-Acetylgalactosamine + "Chondroitin Sulfate A (GalNac4S-Glca), Degradation Product 2" | compartment l | - | (HEXA and HEXB) or HEXA or HEXB | -
Monocyte_GLCAASE4ly: "Beta-Glucuronidase, Lysosomal" | H2O + "Chondroitin Sulfate A (GalNac4S-Glca), Degradation Product 2" -> D-Glucuronic acid + "Chondroitin Sulfate A (GalNac4S-Glca), Degradation Product 3" | compartment l | - | GUSB | -
Monocyte_S4TASE2ly: "N-Acetylgalactosamine-4-Sulfatase, Lysosomal" | H2O + "Chondroitin Sulfate A (GalNac4S-Glca), Degradation Product 3" <-> Hydrogen Ion + Sulfate + "Chondroitin Sulfate A (GalNac4S-Glca), Degradation Product 4" | compartment l | - | ARSB or ARSB | -
Monocyte_NACHEX2ly: "Beta-N-Acetylhexosaminidase, Lysosomal" | H2O + "Chondroitin Sulfate A (GalNac4S-Glca), Degradation Product 4" -> N-Acetylgalactosamine + "Chondroitin Sulfate A (GalNac4S-Glca), Degradation Product 5" | compartment l | - | (HEXA and HEXB) or HEXA or HEXB | -
Monocyte_LINKDEG2ly: "Degradation of Proteoglycan Linkage Region, Lysosomal" | 4 H2O + "Chondroitin Sulfate A (GalNac4S-Glca), Degradation Product 5" -> Hydrogen Ion + Sulfate + 2 D-Galactose + D-Glucuronic acid + D-Xylose | compartment l | - | - | -
Monocyte_S4TASE3ly: "N-Acetylgalactosamine-4-Sulfatase, Lysosomal" | H2O + "Chondroitin Sulfate B / Dermatan Sulfate (Idoa2S-GalNac4S), Free Chain" <-> Hydrogen Ion + Sulfate + "Chondroitin Sulfate B / Dermatan Sulfate (Idoa2S-GalNac4S), Degradation Product 1" | compartment l | - | ARSB or ARSB | -
Monocyte_NACHEX3ly: "Beta-N-Acetylhexosaminidase, Lysosomal" | H2O + "Chondroitin Sulfate B / Dermatan Sulfate (Idoa2S-GalNac4S), Degradation Product 1" -> N-Acetylgalactosamine + "Chondroitin Sulfate B / Dermatan Sulfate (Idoa2S-GalNac4S), Degradation Product 2" | compartment l | - | HEXA or (HEXA and HEXB) | -
Monocyte_S2TASE3ly: "Iduronate-2-Sulfatase, Lysosomal" | H2O + "Chondroitin Sulfate B / Dermatan Sulfate (Idoa2S-GalNac4S), Degradation Product 2" -> Hydrogen Ion + Sulfate + "Chondroitin Sulfate B / Dermatan Sulfate (Idoa2S-GalNac4S), Degradation Product 3" | compartment l | - | IDS or IDS | -
Monocyte_IDOAASE4ly: "Alpha-L-Iduronidase, Lysosomal" | H2O + "Chondroitin Sulfate B / Dermatan Sulfate (Idoa2S-GalNac4S), Degradation Product 3" -> "Chondroitin Sulfate A (GalNac4S-Glca), Degradation Product 3" + Iduronic acid | compartment l | - | IDUA | -
Monocyte_CSBPASEly: "Chondroitin Sulfate B Proteoglycan Protease, Lysosomal (Endosome)" | H2O + Chondroitin Sulfate B / Dermatan Sulfate (Idoa2S-GalNac4S) Proteoglycan -> Protein-Linked Serine Residue (Glycosaminoglycan Attachment Site) + "Chondroitin Sulfate B / Dermatan Sulfate (Idoa2S-GalNac4S), Free Chain" | compartment l | - | - | -
Platelet_CSAPASEly: "Chondroitin Sulfate A Proteoglycan Protease, Lysosomal (Endosome)" | H2O + Chondroitin Sulfate A (GalNac4S-Glca) Proteoglycan -> Protein-Linked Serine Residue (Glycosaminoglycan Attachment Site) + "Chondroitin Sulfate A (GalNac4S-Glca), Free Chain" | compartment l | - | - | -
Platelet_S4TASE1ly: "N-Acetylgalactosamine-4-Sulfatase, Lysosomal" | H2O + "Chondroitin Sulfate A (GalNac4S-Glca), Free Chain" <-> Hydrogen Ion + Sulfate + "Chondroitin Sulfate A (GalNac4S-Glca), Degradation Product 1" | compartment l | - | ARSB or ARSB | -
Platelet_NACHEX1ly: "Beta-N-Acetylhexosaminidase, Lysosomal" | H2O + "Chondroitin Sulfate A (GalNac4S-Glca), Degradation Product 1" -> N-Acetylgalactosamine + "Chondroitin Sulfate A (GalNac4S-Glca), Degradation Product 2" | compartment l | - | (HEXA and HEXB) or HEXA or HEXB | -
Platelet_GLCAASE4ly: "Beta-Glucuronidase, Lysosomal" | H2O + "Chondroitin Sulfate A (GalNac4S-Glca), Degradation Product 2" -> D-Glucuronic acid + "Chondroitin Sulfate A (GalNac4S-Glca), Degradation Product 3" | compartment l | - | GUSB | -
Platelet_S4TASE2ly: "N-Acetylgalactosamine-4-Sulfatase, Lysosomal" | H2O + "Chondroitin Sulfate A (GalNac4S-Glca), Degradation Product 3" <-> Hydrogen Ion + Sulfate + "Chondroitin Sulfate A (GalNac4S-Glca), Degradation Product 4" | compartment l | - | ARSB or ARSB | -
Platelet_NACHEX2ly: "Beta-N-Acetylhexosaminidase, Lysosomal" | H2O + "Chondroitin Sulfate A (GalNac4S-Glca), Degradation Product 4" -> N-Acetylgalactosamine + "Chondroitin Sulfate A (GalNac4S-Glca), Degradation Product 5" | compartment l | - | (HEXA and HEXB) or HEXA or HEXB | -
Platelet_LINKDEG2ly: "Degradation of Proteoglycan Linkage Region, Lysosomal" | 4 H2O + "Chondroitin Sulfate A (GalNac4S-Glca), Degradation Product 5" -> Hydrogen Ion + Sulfate + 2 D-Galactose + D-Glucuronic acid + D-Xylose | compartment l | - | - | -
Platelet_S4TASE3ly: "N-Acetylgalactosamine-4-Sulfatase, Lysosomal" | H2O + "Chondroitin Sulfate B / Dermatan Sulfate (Idoa2S-GalNac4S), Free Chain" <-> Hydrogen Ion + Sulfate + "Chondroitin Sulfate B / Dermatan Sulfate (Idoa2S-GalNac4S), Degradation Product 1" | compartment l | - | ARSB or ARSB | -
Platelet_NACHEX3ly: "Beta-N-Acetylhexosaminidase, Lysosomal" | H2O + "Chondroitin Sulfate B / Dermatan Sulfate (Idoa2S-GalNac4S), Degradation Product 1" -> N-Acetylgalactosamine + "Chondroitin Sulfate B / Dermatan Sulfate (Idoa2S-GalNac4S), Degradation Product 2" | compartment l | - | HEXA or (HEXA and HEXB) | -
Platelet_S2TASE3ly: "Iduronate-2-Sulfatase, Lysosomal" | H2O + "Chondroitin Sulfate B / Dermatan Sulfate (Idoa2S-GalNac4S), Degradation Product 2" -> Hydrogen Ion + Sulfate + "Chondroitin Sulfate B / Dermatan Sulfate (Idoa2S-GalNac4S), Degradation Product 3" | compartment l | - | IDS or IDS | -
Platelet_IDOAASE4ly: "Alpha-L-Iduronidase, Lysosomal" | H2O + "Chondroitin Sulfate B / Dermatan Sulfate (Idoa2S-GalNac4S), Degradation Product 3" -> "Chondroitin Sulfate A (GalNac4S-Glca), Degradation Product 3" + Iduronic acid | compartment l | - | IDUA | -
Platelet_S4TASE4ly: "N-Acetylgalactosamine-4-Sulfatase, Lysosomal" | H2O + "Chondroitin Sulfate E (GalNac4,6Dis-Glca), Free Chain" <-> Hydrogen Ion + Sulfate + "Chondroitin Sulfate E (GalNac4,6Dis-Glca), Degradation Product 1" | compartment l | - | ARSB or ARSB | -
Platelet_S6TASE8ly: "N-Acetylgalactosamine-6-Sulfatase, Lysosomal" | H2O + "Chondroitin Sulfate E (GalNac4,6Dis-Glca), Degradation Product 1" <-> Hydrogen Ion + Sulfate + "Chondroitin Sulfate E (GalNac4,6Dis-Glca), Degradation Product 2" | compartment l | - | CTSA and GLB1 and GALNS and NEU1 | -
Platelet_NACHEX8ly: "Beta-N-Acetylhexosaminidase, Lysosomal" | H2O + "Chondroitin Sulfate E (GalNac4,6Dis-Glca), Degradation Product 2" -> N-Acetylgalactosamine + "Chondroitin Sulfate E (GalNac4,6Dis-Glca), Degradation Product 3" | compartment l | - | (HEXA and HEXB) or HEXA or HEXB | -
Platelet_GLCAASE7ly: "Beta-Glucuronidase, Lysosomal" | H2O + "Chondroitin Sulfate E (GalNac4,6Dis-Glca), Degradation Product 3" -> D-Glucuronic acid + "Chondroitin Sulfate E (GalNac4,6Dis-Glca), Degradation Product 4" | compartment l | - | GUSB | -
Platelet_NACHEXA8ly: "Beta-N-Acetylhexosaminidase A, Lysosomal" | 3 H2O + "Chondroitin Sulfate E (GalNac4,6Dis-Glca), Degradation Product 4" -> 2 Hydrogen Ion + N-Acetylgalactosamine + 2 Sulfate + "Chondroitin Sulfate E (GalNac4,6Dis-Glca), Degradation Product 7" | compartment l | - | HEXA or (HEXA and HEXB) | -
Platelet_LINKDEG4ly: "Degradation of Proteoglycan Linkage Region, Lysosomal" | 5 H2O + "Chondroitin Sulfate E (GalNac4,6Dis-Glca), Degradation Product 7" -> 2 Hydrogen Ion + 2 Sulfate + 2 D-Galactose + D-Glucuronic acid + D-Xylose | compartment l | - | - | -
Platelet_S4TASE5ly: "N-Acetylgalactosamine-4-Sulfatase, Lysosomal" | H2O + "Chondroitin Sulfate E (GalNac4,6Dis-Glca), Degradation Product 4" <-> Hydrogen Ion + Sulfate + "Chondroitin Sulfate E (GalNac4,6Dis-Glca), Degradation Product 5" | compartment l | - | ARSB or ARSB | -
Platelet_S6TASE9ly: "N-Acetylgalactosamine-6-Sulfatase, Lysosomal" | H2O + "Chondroitin Sulfate E (GalNac4,6Dis-Glca), Degradation Product 5" <-> Hydrogen Ion + Sulfate + "Chondroitin Sulfate E (GalNac4,6Dis-Glca), Degradation Product 6" | compartment l | - | CTSA and GLB1 and GALNS and NEU1 | -
Platelet_NACHEX9ly: "Beta-N-Acetylhexosaminidase, Lysosomal" | H2O + "Chondroitin Sulfate E (GalNac4,6Dis-Glca), Degradation Product 6" -> N-Acetylgalactosamine + "Chondroitin Sulfate E (GalNac4,6Dis-Glca), Degradation Product 7" | compartment l | - | (HEXA and HEXB) or HEXA or HEXB | -
Platelet_CSBPASEly: "Chondroitin Sulfate B Proteoglycan Protease, Lysosomal (Endosome)" | H2O + Chondroitin Sulfate B / Dermatan Sulfate (Idoa2S-GalNac4S) Proteoglycan -> Protein-Linked Serine Residue (Glycosaminoglycan Attachment Site) + "Chondroitin Sulfate B / Dermatan Sulfate (Idoa2S-GalNac4S), Free Chain" | compartment l | - | - | -
Platelet_CSEPASEly: "Chondroitin Sulfate E Proteoglycan Protease, Lysosomal (Endosome)" | H2O + "Chondroitin Sulfate E (GalNac4,6Dis-Glca) Proteoglycan" -> Protein-Linked Serine Residue (Glycosaminoglycan Attachment Site) + "Chondroitin Sulfate E (GalNac4,6Dis-Glca), Free Chain" | compartment l | - | - | -
Platelet_NACHEXA7ly: "Beta-N-Acetylhexosaminidase A, Lysosomal" | 3 H2O + "Chondroitin Sulfate E (GalNac4,6Dis-Glca), Free Chain" -> 2 Hydrogen Ion + N-Acetylgalactosamine + 2 Sulfate + "Chondroitin Sulfate E (GalNac4,6Dis-Glca), Degradation Product 3" | compartment l | - | HEXA or (HEXA and HEXB) | -
Gall_CSEPASEly: "Chondroitin Sulfate E Proteoglycan Protease, Lysosomal (Endosome)" | H2O + "Chondroitin Sulfate E (GalNac4,6Dis-Glca) Proteoglycan" -> Protein-Linked Serine Residue (Glycosaminoglycan Attachment Site) + "Chondroitin Sulfate E (GalNac4,6Dis-Glca), Free Chain" | compartment l | - | - | -
Lung_CSAPASEly: "Chondroitin Sulfate A Proteoglycan Protease, Lysosomal (Endosome)" | H2O + Chondroitin Sulfate A (GalNac4S-Glca) Proteoglycan -> Protein-Linked Serine Residue (Glycosaminoglycan Attachment Site) + "Chondroitin Sulfate A (GalNac4S-Glca), Free Chain" | compartment l | - | - | -
Cervix_CSEPASEly: "Chondroitin Sulfate E Proteoglycan Protease, Lysosomal (Endosome)" | H2O + "Chondroitin Sulfate E (GalNac4,6Dis-Glca) Proteoglycan" -> Protein-Linked Serine Residue (Glycosaminoglycan Attachment Site) + "Chondroitin Sulfate E (GalNac4,6Dis-Glca), Free Chain" | compartment l | - | - | -
Cervix_NACHEXA7ly: "Beta-N-Acetylhexosaminidase A, Lysosomal" | 3 H2O + "Chondroitin Sulfate E (GalNac4,6Dis-Glca), Free Chain" -> 2 Hydrogen Ion + N-Acetylgalactosamine + 2 Sulfate + "Chondroitin Sulfate E (GalNac4,6Dis-Glca), Degradation Product 3" | compartment l | - | HEXA or (HEXA and HEXB) | -
Cervix_GLCAASE7ly: "Beta-Glucuronidase, Lysosomal" | H2O + "Chondroitin Sulfate E (GalNac4,6Dis-Glca), Degradation Product 3" -> D-Glucuronic acid + "Chondroitin Sulfate E (GalNac4,6Dis-Glca), Degradation Product 4" | compartment l | - | GUSB | -
Cervix_NACHEXA8ly: "Beta-N-Acetylhexosaminidase A, Lysosomal" | 3 H2O + "Chondroitin Sulfate E (GalNac4,6Dis-Glca), Degradation Product 4" -> 2 Hydrogen Ion + N-Acetylgalactosamine + 2 Sulfate + "Chondroitin Sulfate E (GalNac4,6Dis-Glca), Degradation Product 7" | compartment l | - | HEXA or (HEXA and HEXB) | -
Cervix_LINKDEG4ly: "Degradation of Proteoglycan Linkage Region, Lysosomal" | 5 H2O + "Chondroitin Sulfate E (GalNac4,6Dis-Glca), Degradation Product 7" -> 2 Hydrogen Ion + 2 Sulfate + 2 D-Galactose + D-Glucuronic acid + D-Xylose | compartment l | - | - | -